One subsystem of Lactobacillus fermentum strain 279 (Tjmoutinho/Lactobacillus), a genome-scale metabolic model of Limosilactobacillus fermentum: 3 reactions and 3 genes.
The model file names no subsystems; reactions are grouped by the subsystem or pathway that their identifiers have in BiGG, VMH, KEGG or MetaCyc, so a group may be only a fragment of its pathway.

1. glutamate racemase, EC 5.1.1.3
   L-Glutamate <-> D-Glutamate  (cytosol)
   Genes: 1613_._165_._peg_._1829 or 1613_._165_._peg_._1332

2. UDP-N-acetylmuramoyl-L-alanine:D-glutamate ligase(ADP-forming), EC 6.3.2.9
   ATP + D-Glutamate + UDP-N-acetylmuramoyl-L-alanine -> ADP + Phosphate + H+ + UDP-N-acetylmuramoyl-L-alanyl-D-glutamate  (cytosol)
   Genes: 1613_._165_._peg_._34

3. UDP-N-acetylmuramate:L-alanine ligase (ADP-forming), EC 6.3.2.8
   ATP + L-Alanine + UDP-MurNAc -> ADP + Phosphate + H+ + UDP-N-acetylmuramoyl-L-alanine  (cytosol)

Subsystem: D-Glutamine and D-glutamate metabolism